One subsystem of Lactobacillus sp. 66c (Tjmoutinho/Lactobacillus), a genome-scale metabolic model of Lactobacillus equicursoris 66c: 6 reactions and 8 genes.
The model file names no subsystems; reactions are grouped by the subsystem or pathway that their identifiers have in BiGG, VMH, KEGG or MetaCyc, so a group may be only a fragment of its pathway.

reaction | equation | compartment | EC | gene rule | PMID
dTTP:alpha-D-glucose-1-phosphate thymidylyltransferase | Glucose-1-phosphate + TTP ⇌ PPi + dTDPglucose | cytosol | 2.7.7.24 | 872326_._3_._peg_._397 | -
dTDPglucose 4,6-hydro-lyase | dTDPglucose → H2O + dTDP-4-oxo-6-deoxy-D-glucose | cytosol | 4.2.1.46 | 872326_._3_._peg_._291 or 872326_._3_._peg_._398 | -
dTDP-4-dehydro-6-deoxy-D-glucose 3,5-epimerase | dTDP-4-oxo-6-deoxy-D-glucose ⇌ dTDP-4-oxo-L-rhamnose | cytosol | 5.1.3.13 | 872326_._3_._peg_._396 | -
dTDP-6-deoxy-L-mannose:NADP+ 4-oxidoreductase | NADP + dTDP-rhamnose ⇌ NADPH + H+ + dTDP-4-oxo-L-rhamnose | cytosol | 1.1.1.133 | 872326_._3_._peg_._395 or 872326_._3_._peg_._395 | -
ATP:streptomycin 6-phosphotransferase | ATP + Streptomycin ⇌ ADP + Streptomycin 6-phosphate | cytosol | 2.7.1.72 | 872326_._3_._peg_._188 or 872326_._3_._peg_._189 | -
ATP:D-glucose 6-phosphotransferase | ATP + D-Glucose ⇌ ADP + H+ + D-glucose-6-phosphate | cytosol | 2.7.1.1, 2.7.1.2 | 872326_._3_._peg_._577 | -

Genes: 872326_._3_._peg_._396, 872326_._3_._peg_._291, 872326_._3_._peg_._398, 872326_._3_._peg_._397, 872326_._3_._peg_._188, 872326_._3_._peg_._189, 872326_._3_._peg_._577, 872326_._3_._peg_._395

Subsystem: Streptomycin biosynthesis